Alanine, aspartate and glutamate metabolism - Colwellia sp. MT41
KEGG pathway com00250
Organism: Colwellia sp. MT41 (Prokaryotes > Bacteria > other Gammaproteobacteria > Colwellia)
Genes are placed on KEGG's reference pathway by orthology. The organism may not use every step.
Class: Metabolism > Amino acid metabolism

[GABA (gamma-Aminobutyrate) shunt (module M00027, partly present)]
Step 1: L-Glutamate => 4-Aminobutanoate. Reaction R00261. No gene is listed for this step.
Step 2: 4-Aminobutanoate <=> Succinate semialdehyde. 4-Aminobutanoate + 2-Oxoglutarate <=> Succinate semialdehyde + L-Glutamate (R01648, EC 2.6.1.19). Catalysed by 4-aminobutyrate aminotransferase / (S)-3-amino-2-methylpropionate transaminase / 5-aminovalerate transaminase: CMT41_08735.
Step 3: Succinate semialdehyde => Succinate. Succinate semialdehyde + NAD+ + H2O <=> Succinate + NADH + H+ (R00713, EC 1.2.1.16). Catalysed by succinate-semialdehyde dehydrogenase / glutarate-semialdehyde dehydrogenase: gabD (CMT41_08730). Alternatively: Succinate semialdehyde + NADP+ + H2O <=> Succinate + NADPH + H+ (R00714, EC 1.2.1.16, 1.2.1.79). Catalysed by succinate-semialdehyde dehydrogenase / glutarate-semialdehyde dehydrogenase: gabD.

[Further reactions]
- L-Glutamate <=> Ammonia + 2-Oxoglutarate. L-Glutamate + NAD+ + H2O <=> 2-Oxoglutarate + Ammonia + NADH + H+ (R00243, EC 1.4.1.2). Catalysed by glutamate dehydrogenase: CMT41_08295, CMT41_08700.
- L-Glutamate <=> Ammonia + 2-Oxoglutarate. L-Glutamate + NADP+ + H2O <=> 2-Oxoglutarate + Ammonia + NADPH + H+ (R00248, EC 1.4.1.13). Catalysed by glutamate synthase (NADPH) large chain: CMT41_03085, gltB (CMT41_15730); glutamate synthase (NADPH) small chain: gltD (CMT41_03090), CMT41_15735.
- L-Glutamine + 2-Oxoglutarate => L-Glutamate. 2 L-Glutamate + NADP+ <=> L-Glutamine + 2-Oxoglutarate + NADPH + H+ (R00114, EC 1.4.1.13). Catalysed by glutamate synthase (NADPH) large chain: CMT41_03085, gltB; glutamate synthase (NADPH) small chain: gltD, CMT41_15735.
- L-Glutamate => L-Glutamine. ATP + L-Glutamate + Ammonia <=> ADP + Orthophosphate + L-Glutamine (R00253, EC 6.3.1.2). Catalysed by glutamine synthetase: glnA (CMT41_01710), CMT41_12380.
- L-Glutamine => Ammonia + L-Glutamate. L-Glutamine + H2O <=> L-Glutamate + Ammonia (R00256, EC 3.5.1.2, 6.3.5.5). Catalysed by glutaminase: CMT41_12400; carbamoyl-phosphate synthase large subunit: carB (CMT41_11765); carbamoyl-phosphate synthase small subunit: CMT41_11770.
- L-Glutamine => Carbamoyl phosphate. 2 ATP + L-Glutamine + HCO3- + H2O <=> 2 ADP + Orthophosphate + L-Glutamate + Carbamoyl phosphate (R00575, EC 6.3.5.5). Catalysed by carbamoyl-phosphate synthase large subunit: carB; carbamoyl-phosphate synthase small subunit: CMT41_11770.
- 2-Oxoglutaramate => 2-Oxoglutarate. 2-Oxoglutaramate + H2O <=> 2-Oxoglutarate + Ammonia (R00269, EC 3.5.1.3). Catalysed by omega-amidase: CMT41_05125.
- L-Glutamine => D-Glucosamine 6-phosphate. L-Glutamine + D-Fructose 6-phosphate <=> L-Glutamate + D-Glucosamine 6-phosphate (R00768, EC 2.6.1.16). Catalysed by glutamine---fructose-6-phosphate transaminase (isomerizing): CMT41_06470, CMT41_17820.
- L-Glutamine => 5-Phosphoribosylamine. 5-Phosphoribosylamine + Diphosphate + L-Glutamate <=> L-Glutamine + 5-Phospho-alpha-D-ribose 1-diphosphate + H2O (R01072, EC 2.4.2.14). Catalysed by amidophosphoribosyltransferase: CMT41_13215.
- (S)-1-Pyrroline-5-carboxylate <=> L-Glutamate. (S)-1-Pyrroline-5-carboxylate + NAD+ + 2 H2O <=> L-Glutamate + NADH + H+ (R00707, EC 1.2.1.88). Catalysed by RHH-type transcriptional regulator, proline utilization regulon repressor / proline dehydrogenase / delta 1-pyrroline-5-carboxylate dehydrogenase: putA (CMT41_15300).
- (S)-1-Pyrroline-5-carboxylate <=> L-Glutamate. (S)-1-Pyrroline-5-carboxylate + NADP+ + 2 H2O <=> L-Glutamate + NADPH + H+ (R00708, EC 1.2.1.88). Catalysed by RHH-type transcriptional regulator, proline utilization regulon repressor / proline dehydrogenase / delta 1-pyrroline-5-carboxylate dehydrogenase: putA.
- L-Alanine <=> Pyruvate. L-Alanine + 2-Oxoglutarate <=> Pyruvate + L-Glutamate (R00258, EC 2.6.1.2). Catalysed by alanine-synthesizing transaminase: CMT41_06610.
- Pyruvate => L-Alanine. L-Alanine + NAD+ + H2O <=> Pyruvate + Ammonia + NADH + H+ (R00396, EC 1.4.1.1). Catalysed by alanine dehydrogenase: CMT41_08475, CMT41_16375.
- L-Alanine => Pyruvate. L-Alanine + Glyoxylate <=> Pyruvate + Glycine (R00369, EC 2.6.1.44). Catalysed by alanine-glyoxylate transaminase / serine-glyoxylate transaminase / serine-pyruvate transaminase: CMT41_10220, CMT41_17590.
- 2-Oxosuccinamate => Oxaloacetate. 2-Oxosuccinamate + H2O <=> Oxaloacetate + Ammonia (R00348, EC 3.5.1.3). Catalysed by omega-amidase: CMT41_05125.
- L-Aspartate <=> Oxaloacetate. L-Aspartate + 2-Oxoglutarate <=> Oxaloacetate + L-Glutamate (R00355, EC 2.6.1.1). Catalysed by aspartate aminotransferase: CMT41_17955.
- L-Aspartate => Oxaloacetate. L-Aspartate + H2O + Oxygen <=> Oxaloacetate + Ammonia + Hydrogen peroxide (R00357, EC 1.4.3.16). Catalysed by L-aspartate oxidase: CMT41_14100.
- L-Asparagine => L-Aspartate. L-Asparagine + H2O <=> L-Aspartate + Ammonia (R00485, EC 3.5.1.1). Catalysed by L-asparaginase: ansA (CMT41_09100); L-asparaginase / beta-aspartyl-peptidase: CMT41_16755.
- L-Aspartate <=> L-Asparagine. ATP + L-Aspartate + L-Glutamine + H2O <=> AMP + Diphosphate + L-Asparagine + L-Glutamate (R00578, EC 6.3.5.4). Catalysed by asparagine synthase (glutamine-hydrolysing): CMT41_10625.
- L-Aspartate => N6-(1,2-Dicarboxyethyl)-AMP. GTP + IMP + L-Aspartate <=> GDP + Orthophosphate + N6-(1,2-Dicarboxyethyl)-AMP (R01135, EC 6.3.4.4). Catalysed by adenylosuccinate synthase: CMT41_01510.
- N6-(1,2-Dicarboxyethyl)-AMP => Fumarate. N6-(1,2-Dicarboxyethyl)-AMP <=> Fumarate + AMP (R01083, EC 4.3.2.2). Catalysed by adenylosuccinate lyase: CMT41_07795.
- L-Aspartate => N-Carbamoyl-L-aspartate. Carbamoyl phosphate + L-Aspartate <=> Orthophosphate + N-Carbamoyl-L-aspartate (R01397, EC 2.1.3.2). Catalysed by aspartate carbamoyltransferase catalytic subunit: CMT41_16275.
- L-Aspartate => N-(L-Arginino)succinate. ATP + L-Citrulline + L-Aspartate <=> AMP + Diphosphate + N-(L-Arginino)succinate (R01954, EC 6.3.4.5). Catalysed by argininosuccinate synthase: CMT41_01965.
- N-(L-Arginino)succinate => Fumarate. N-(L-Arginino)succinate <=> Fumarate + L-Arginine (R01086, EC 4.3.2.1). Catalysed by argininosuccinate lyase / amino-acid N-acetyltransferase: CMT41_01970.

[Other genes on the map]
- asnB (CMT41_08330): asparagine synthetase
- CMT41_18235: asparagine synthetase
